MetaCyc:chorismate biosynthesis from 3-dehydroquinate in an organism or community that the file does not name
Subsystem of Model Exported from COBRA Toolbox (emilpaulitz/PCM), a genome-scale metabolic model of an organism or community that the file does not name. It holds 9 reactions and 4 genes.

1. 5-O-(1-Carboxyvinyl)-3-phosphoshikimate phosphate-lyase (chorismate-forming) (R01714), EC 4.2.3.5
   5-Enolpyruvyl-shikimate-3-phosphate + 12.5632 prot_G00040 → Orthophosphate + Chorismate  (chloroplast)
   Genes: ATZin9_1G44430
   Rhea 21020, 21021; KEGG R01714; MetaNetX MNXR96709

2. shikimate:NADP+ 3-oxidoreductase (R02413), EC 1.1.1.25, 1.1.1.282
   NADPH + H+, proton + 3-Dehydroshikimate + 0.046388 prot_G00855 → NADP+ + Shikimate  (chloroplast)
   Genes: ATZin9_3G15610
   Rhea 17737, 17738; KEGG R02413; MetaNetX MNXR104378

3. SA kinase (SAK_h), EC 2.7.1.71
   Adenosine 5-triphosphate + Shikimate + 0.447453 prot_standard → Adenosine 5-diphosphate + H+, proton + Shikimate 3-phosphate  (chloroplast)
   Rhea 13121, 13122; KEGG R02412; MetaNetX MNXR104379

4. phosphoenolpyruvate:3-phosphoshikimate 5-O-(1-carboxyvinyl)-transferase (R03460_EXP_1), EC 2.5.1.19
   Phosphoenolpyruvate + Shikimate 3-phosphate + 0.128953 prot_G00252 → Orthophosphate + 5-Enolpyruvyl-shikimate-3-phosphate  (chloroplast)
   Genes: ATZin9_1G44440
   Rhea 21256, 21257; KEGG R03460; MetaNetX MNXR103226

5. phosphoenolpyruvate:3-phosphoshikimate 5-O-(1-carboxyvinyl)-transferase (reversible) (R03460_REV_EXP_1), EC 2.5.1.19
   Orthophosphate + 5-Enolpyruvyl-shikimate-3-phosphate + 0.128953 prot_G00252 → Phosphoenolpyruvate + Shikimate 3-phosphate  (chloroplast)
   Genes: ATZin9_1G44440
   Rhea 21256, 21257; KEGG R03460; MetaNetX MNXR103226

6. phosphoenolpyruvate:3-phosphoshikimate 5-O-(1-carboxyvinyl)-transferase (R03460_EXP_2), EC 2.5.1.19
   Phosphoenolpyruvate + Shikimate 3-phosphate + 0.128769 prot_G00584 → Orthophosphate + 5-Enolpyruvyl-shikimate-3-phosphate  (chloroplast)
   Genes: ATZin9_2G45370
   Rhea 21256, 21257; KEGG R03460; MetaNetX MNXR103226

7. phosphoenolpyruvate:3-phosphoshikimate 5-O-(1-carboxyvinyl)-transferase (reversible) (R03460_REV_EXP_2), EC 2.5.1.19
   Orthophosphate + 5-Enolpyruvyl-shikimate-3-phosphate + 0.128769 prot_G00584 → Phosphoenolpyruvate + Shikimate 3-phosphate  (chloroplast)
   Genes: ATZin9_2G45370
   Rhea 21256, 21257; KEGG R03460; MetaNetX MNXR103226

8. 3-dehydroquinate hydro-lyase (R03084), EC 4.2.1.10
   3-Dehydroquinate + 0.0492312 prot_G00855 → H2O, water + 3-Dehydroshikimate  (chloroplast)
   Genes: ATZin9_3G15610
   Rhea 21096, 21097; KEGG R03084; MetaNetX MNXR153359

9. 3-dehydroquinate hydro-lyase (reversible) (R03084_REV), EC 4.2.1.10
   H2O, water + 3-Dehydroshikimate + 0.0492312 prot_G00855 → 3-Dehydroquinate  (chloroplast)
   Genes: ATZin9_3G15610
   Rhea 21096, 21097; KEGG R03084; MetaNetX MNXR153359

Genes: ATZin9_1G44430, ATZin9_3G15610, ATZin9_1G44440, ATZin9_2G45370